MegaModel for Pirellula_B from 4 members (ModelSEED/MicrobiomeNotebooks): Tyrosine metabolism
Organism: an organism or community that the file does not name
3 reactions and 3 genes.
The model file names no subsystems; reactions are grouped by the subsystem or pathway that their identifiers have in BiGG, VMH, KEGG or MetaCyc, so a group may be only a fragment of its pathway.

1. 4-fumarylacetoacetate fumarylhydrolase, EC 3.7.1.2
   Acetoacetate + H+ + Fumarate <=> Fumarylacetoacetate + H2O  (cytosol)
   Genes: stroublescreek_2019_sw_WHONDRS-S19S_0089_B_bin.110.RAST.CDS.274 or stroublescreek_2019_sw_WHONDRS-S19S_0089_B_bin.110.RAST.CDS.3282 or stroublescreek_2019_sw_WHONDRS-S19S_0089_B_bin.110.RAST.CDS.981

2. L-tyrosine ammonia-lyase (trans-p-hydroxycinnamate-forming), EC 4.3.1.23, 4.3.1.25
   L-Tyrosine => 4-Coumarate + NH3  (cytosol)

3. L-tyrosine carboxy-lyase (tyramine-forming), EC 4.1.1.25, 4.1.1.28
   H+ + L-Tyrosine => Tyramine + CO2  (cytosol)

Genes: stroublescreek_2019_sw_WHONDRS-S19S_0089_B_bin.110.RAST.CDS.274, stroublescreek_2019_sw_WHONDRS-S19S_0089_B_bin.110.RAST.CDS.3282, stroublescreek_2019_sw_WHONDRS-S19S_0089_B_bin.110.RAST.CDS.981